Nicotinate and nicotinamide metabolism in Peptostreptococcus stomatis DSM 17678
Subsystem of 596315.3 (emmamglass/ProbioticsAndWomensHealth), a genome-scale metabolic model of Peptostreptococcus stomatis DSM 17678. It holds 13 reactions and 15 genes.
The model file names no subsystems; reactions are grouped by the subsystem or pathway that their identifiers have in BiGG, VMH, KEGG or MetaCyc, so a group may be only a fragment of its pathway.
Identifiers like euu:ADJ67_07025 are KEGG genes, often of other species, which seem to stand in for this genome's matching genes.

1. L-Aspartate Oxidase, EC 1.4.3.16
   O2 + L-Aspartate → H2O2 + Iminoaspartate  (cytosol)
   Genes: euu:ADJ67_07025

2. Quinolinate Synthase, EC 2.5.1.72
   Iminoaspartate + Glycerone-phosphate → Quinolinate + 2 H2O + Phosphate + H+  (cytosol)
   Genes: saga:M5M_19155 or euu:ADJ67_07030

3. Rxnbwi-19.X, EC 2.7.1.23
   ATP + NAD ⇌ NADP + ADP + H+  (cytosol)
   Genes: phx:KGNDJEFE_01974

4. Atp:Nicotinamide-Nucleotide Adenylyltransferase, Nucleus, EC 2.7.7.1, 2.7.7.18
   Nicotinamide ribonucleotide + ATP ⇌ NAD + PPi  (cytosol)
   Genes: mul:MUL_3692 or smf:Smon_0517 or clt:CM240_1495 or roc:HF520_02995

5. Atp:Nicotinamide-Nucleotide Adenylyltransferase, Nucleus, EC 2.7.7.1, 2.7.7.18
   Nicotinate ribonucleotide + ATP → Deamido-NAD + PPi  (cytosol)
   Genes: mul:MUL_3692 or smf:Smon_0517 or clt:CM240_1495 or roc:HF520_02995

6. Nad(+) Synthetase, EC 6.3.1.5, 6.3.5.1
   ATP + NH3 + Deamido-NAD → NAD + PPi + AMP + 2 H+  (cytosol)
   Genes: phx:KGNDJEFE_02042

7. Nicotinamide-D-ribonucleotide amidohydrolase, EC 3.5.1.42
   H2O + Nicotinamide ribonucleotide ⇌ NH3 + Nicotinate ribonucleotide  (cytosol)
   Genes: phx:KGNDJEFE_01644

8. Nicotinate Phosphoribosyltransferase, EC 2.4.2.11
   PPi + Nicotinate ribonucleotide ⇌ PRPP + Niacin  (cytosol)
   Genes: aaxa:NCTC10138_01451 or cdf:CD630_35430

9. Nicotinate D-ribonucleoside:orthophosphate ribosyltransferase, EC 2.4.2.1
   Nicotinate D-ribonucleoside + Phosphate ⇌ H+ + Niacin + Ribose 1-phosphate  (cytosol)
   Genes: roc:HF520_09470

10. N-Ribosylnicotinamide:orthophosphate ribosyltransferase, EC 2.4.2.1
   Phosphate + N-Ribosylnicotinamide ⇌ Nicotinamide + H+ + Ribose 1-phosphate  (cytosol)
   Genes: roc:HF520_09470

11. Nicotinate D-ribonucleotide phosphohydrolase, EC 3.1.3.5
   H2O + Nicotinate ribonucleotide → Nicotinate D-ribonucleoside + Phosphate  (cytosol)
   Genes: ocn:CUC15_17340 or caqu:CAQU_08040

12. Nicotinamide ribonucleotide phosphohydrolase, EC 3.1.3.5
   H2O + Nicotinamide ribonucleotide ⇌ N-Ribosylnicotinamide + Phosphate  (cytosol)
   Genes: ocn:CUC15_17340 or caqu:CAQU_08040

13. ATP:N-ribosylnicotinamide 5'-phosphotransferase, EC 2.7.1.22
   ATP + N-Ribosylnicotinamide ⇌ ADP + H+ + Nicotinamide ribonucleotide  (cytosol)
   Genes: smf:Smon_0517